Exchange/demand reaction in Streptococcus oralis SK313
Subsystem of AGORA2 Streptococcus oralis SK313, a genome-scale metabolic model of Streptococcus oralis SK313, version 2.01. It holds 113 reactions and 125 genes.

1. Demand for ATP, Cytosolic
   ATP + H2O => ADP + H+ + phosphate  (cytosol)
   MetaNetX MNXR892

2. DNA replication
   => DNA replication  (cytosol)
   Genes: (Streptococcus_oralis_SK313__.RAST.CDS.709 or Streptococcus_oralis_SK313__.RAST.CDS.710) and Streptococcus_oralis_SK313__.RAST.CDS.1885 and Streptococcus_oralis_SK313__.RAST.CDS.956 and Streptococcus_oralis_SK313__.RAST.CDS.738 and Streptococcus_oralis_SK313__.RAST.CDS.609 and (Streptococcus_oralis_SK313__.RAST.CDS.1371 or Streptococcus_oralis_SK313__.RAST.CDS.392) and (Streptococcus_oralis_SK313__.RAST.CDS.600 or Streptococcus_oralis_SK313__.RAST.CDS.601) and Streptococcus_oralis_SK313__.RAST.CDS.604 and Streptococcus_oralis_SK313__.RAST.CDS.621 and Streptococcus_oralis_SK313__.RAST.CDS.1884 and Streptococcus_oralis_SK313__.RAST.CDS.666 and Streptococcus_oralis_SK313__.RAST.CDS.1334 and Streptococcus_oralis_SK313__.RAST.CDS.1131 and (Streptococcus_oralis_SK313__.RAST.CDS.648 or Streptococcus_oralis_SK313__.RAST.CDS.649) and unknown gene and Streptococcus_oralis_SK313__.RAST.CDS.624 and (Streptococcus_oralis_SK313__.RAST.CDS.1801 or Streptococcus_oralis_SK313__.RAST.CDS.1802) and (Streptococcus_oralis_SK313__.RAST.CDS.946 or Streptococcus_oralis_SK313__.RAST.CDS.945 or Streptococcus_oralis_SK313__.RAST.CDS.944) and Streptococcus_oralis_SK313__.RAST.CDS.295 and (Streptococcus_oralis_SK313__.RAST.CDS.1799 or Streptococcus_oralis_SK313__.RAST.CDS.1800 or Streptococcus_oralis_SK313__.RAST.CDS.1798) and Streptococcus_oralis_SK313__.RAST.CDS.1031 and unknown gene and (Streptococcus_oralis_SK313__.RAST.CDS.555 or Streptococcus_oralis_SK313__.RAST.CDS.554)

3. Protein biosynthesis
   => Protein biosynthesis  (cytosol)
   Genes: Streptococcus_oralis_SK313__.RAST.CDS.1375 and Streptococcus_oralis_SK313__.RAST.CDS.123 and Streptococcus_oralis_SK313__.RAST.CDS.513 and Streptococcus_oralis_SK313__.RAST.CDS.1550 and Streptococcus_oralis_SK313__.RAST.CDS.1013 and Streptococcus_oralis_SK313__.RAST.CDS.1578 and (Streptococcus_oralis_SK313__.RAST.CDS.192 or Streptococcus_oralis_SK313__.RAST.CDS.193) and Streptococcus_oralis_SK313__.RAST.CDS.586 and Streptococcus_oralis_SK313__.RAST.CDS.1781 and Streptococcus_oralis_SK313__.RAST.CDS.482 and Streptococcus_oralis_SK313__.RAST.CDS.907 and Streptococcus_oralis_SK313__.RAST.CDS.1123 and Streptococcus_oralis_SK313__.RAST.CDS.1070 and Streptococcus_oralis_SK313__.RAST.CDS.1040 and Streptococcus_oralis_SK313__.RAST.CDS.1570 and Streptococcus_oralis_SK313__.RAST.CDS.1556 and Streptococcus_oralis_SK313__.RAST.CDS.1012 and Streptococcus_oralis_SK313__.RAST.CDS.388 and Streptococcus_oralis_SK313__.RAST.CDS.1739 and Streptococcus_oralis_SK313__.RAST.CDS.545 and Streptococcus_oralis_SK313__.RAST.CDS.1485 and (Streptococcus_oralis_SK313__.RAST.CDS.1812 or Streptococcus_oralis_SK313__.RAST.CDS.1813) and Streptococcus_oralis_SK313__.RAST.CDS.391 and Streptococcus_oralis_SK313__.RAST.CDS.393 and Streptococcus_oralis_SK313__.RAST.CDS.1576 and Streptococcus_oralis_SK313__.RAST.CDS.1304 and Streptococcus_oralis_SK313__.RAST.CDS.1577 and Streptococcus_oralis_SK313__.RAST.CDS.1937 and Streptococcus_oralis_SK313__.RAST.CDS.1836 and Streptococcus_oralis_SK313__.RAST.CDS.1573 and Streptococcus_oralis_SK313__.RAST.CDS.563 and Streptococcus_oralis_SK313__.RAST.CDS.1562 and Streptococcus_oralis_SK313__.RAST.CDS.1581 and Streptococcus_oralis_SK313__.RAST.CDS.1567 and Streptococcus_oralis_SK313__.RAST.CDS.1936 and (Streptococcus_oralis_SK313__.RAST.CDS.1942 or Streptococcus_oralis_SK313__.RAST.CDS.1941) and Streptococcus_oralis_SK313__.RAST.CDS.1580 and Streptococcus_oralis_SK313__.RAST.CDS.1565 and Streptococcus_oralis_SK313__.RAST.CDS.1575 and Streptococcus_oralis_SK313__.RAST.CDS.335 and Streptococcus_oralis_SK313__.RAST.CDS.1582 and (Streptococcus_oralis_SK313__.RAST.CDS.1487 or Streptococcus_oralis_SK313__.RAST.CDS.1486) and Streptococcus_oralis_SK313__.RAST.CDS.1563 and Streptococcus_oralis_SK313__.RAST.CDS.1376 and Streptococcus_oralis_SK313__.RAST.CDS.150 and Streptococcus_oralis_SK313__.RAST.CDS.1987 and Streptococcus_oralis_SK313__.RAST.CDS.1042 and Streptococcus_oralis_SK313__.RAST.CDS.1558 and Streptococcus_oralis_SK313__.RAST.CDS.1284 and Streptococcus_oralis_SK313__.RAST.CDS.588 and Streptococcus_oralis_SK313__.RAST.CDS.147 and Streptococcus_oralis_SK313__.RAST.CDS.1579 and Streptococcus_oralis_SK313__.RAST.CDS.157 and Streptococcus_oralis_SK313__.RAST.CDS.1564 and Streptococcus_oralis_SK313__.RAST.CDS.1557 and Streptococcus_oralis_SK313__.RAST.CDS.546 and (Streptococcus_oralis_SK313__.RAST.CDS.1628 or Streptococcus_oralis_SK313__.RAST.CDS.1627) and Streptococcus_oralis_SK313__.RAST.CDS.1943 and Streptococcus_oralis_SK313__.RAST.CDS.1374 and Streptococcus_oralis_SK313__.RAST.CDS.1761 and Streptococcus_oralis_SK313__.RAST.CDS.1063 and Streptococcus_oralis_SK313__.RAST.CDS.1583 and Streptococcus_oralis_SK313__.RAST.CDS.1571 and Streptococcus_oralis_SK313__.RAST.CDS.1554 and Streptococcus_oralis_SK313__.RAST.CDS.1497 and Streptococcus_oralis_SK313__.RAST.CDS.146 and Streptococcus_oralis_SK313__.RAST.CDS.1569 and Streptococcus_oralis_SK313__.RAST.CDS.1574 and Streptococcus_oralis_SK313__.RAST.CDS.1333 and Streptococcus_oralis_SK313__.RAST.CDS.1251 and Streptococcus_oralis_SK313__.RAST.CDS.1397 and Streptococcus_oralis_SK313__.RAST.CDS.1572 and Streptococcus_oralis_SK313__.RAST.CDS.1566 and unknown gene and Streptococcus_oralis_SK313__.RAST.CDS.173 and Streptococcus_oralis_SK313__.RAST.CDS.341 and Streptococcus_oralis_SK313__.RAST.CDS.1122

4. RNA transcription
   => RNA transcription  (cytosol)
   Genes: Streptococcus_oralis_SK313__.RAST.CDS.665 and Streptococcus_oralis_SK313__.RAST.CDS.726 and (Streptococcus_oralis_SK313__.RAST.CDS.727 or Streptococcus_oralis_SK313__.RAST.CDS.728) and Streptococcus_oralis_SK313__.RAST.CDS.1515 and unknown gene and (Streptococcus_oralis_SK313__.RAST.CDS.572 or Streptococcus_oralis_SK313__.RAST.CDS.571) and Streptococcus_oralis_SK313__.RAST.CDS.955 and Streptococcus_oralis_SK313__.RAST.CDS.1516 and unknown gene and Streptococcus_oralis_SK313__.RAST.CDS.1849 and Streptococcus_oralis_SK313__.RAST.CDS.375 and Streptococcus_oralis_SK313__.RAST.CDS.1555 and Streptococcus_oralis_SK313__.RAST.CDS.2058

Boundary reactions, cytosol, leaves the system: 4-Hydroxy-benzyl alcohol; 5-deoxyribose; KDO(2)-lipid IV(A) with laurate; teichuronic acid (GlcA + GalNac, 45 repeating unit).

Boundary reactions, cytosol, both ways: 4,5-dihydroxy-2,3-pentanedione; Produced biomass; Peptidoglycan polymer (n-1 subunits).

Boundary reactions, extracellular space, both ways: meso-2,6-Diaminoheptanedioate; Acetate; Acetaldehyde; N-acetyl-D-glucosamine; Adenosylcobalamin; L-alanyl-L-aspartate; L-alanyl-L-glutamine; L-alanyl-L-glutamate; L-alanylglycine; L-alanyl-L-histidine; L-alanyl-L-leucine; L-alanyl-L-threonine; L-arabinose; Arbutin; L-arginine; Biotin; calcium(2+); Cob(I)alamin; Cob(II)alamin; Cadmium; L-cysteinylglycine; Chloride; Carbon dioxide; Co2+; Cu2+; L-cysteine; Ethanol; Fe2+; Fe3+; Folate; Formate; D-Fructose; D-Galactose; galactitol; D-Glucosamine; D-glucose; L-glutamine; Glycyl-L-asparagine; Glycyl-L-aspartate; glycine betaine; Gly-Cys; Glycyl-L-glutamine; Glycyl-L-glutamate; Glycylleucine; Glycyl-L-methionine; Glycylphenylalanine; Glycylproline; Glycyl-L-tyrosine; proton; Water; Hydrogen sulfide; Hg2+; L-histidine; L-isoleucine; potassium; L-lactate; Lactose; L-leucine; Maltose; Maltohexaose; maltotriose; D-Mannose; mannotriose (beta-1,4); D-Methionine; L-methionine; L-methionyl-L-alanine; L-methionine-R-sulfoxide; L-Methionine Sulfoxide; magnesium; Mn2+; D-Mannitol; Menaquinone 7; Sodium; Ammonium; NMN; O2; Lead; L-phenylalanine; Protoheme; hydrogenphosphate; (R)-Pantothenate; L-proline; Putrescine; pullulan (n=1200 repeat units, alpha-1,4 and alph-1,6 bounds); Riboflavin; Salicin; D-glucitol; Siroheme; sulfate; Spermidine; starch, structure 1 (1,6-{7[1,4-Glc], 4[1,4-Glc]}); starch, structure 2 (1,6-{2[1,4-Glc], [1,4-Glc]}); Stachyose; Succinate; Sucrose; Thiamin; Trehalose; L-tyrosine; uracil; L-valine; Xanthine; Zinc.